AGORA2 Enterococcus faecalis B653: Pyrimidine catabolism
Organism: Enterococcus faecalis B653
16 reactions and 12 genes.

- cytosine + Water + proton -> Ammonium + uracil in the cytosol. Cytosine Deaminase (EC 3.5.4.1), encoded by WOQ_RS04670 or WOQ_RS07230 or WOQ_RS04625 or WOQ_RS07225. Rhea 20608; KEGG R00974; MetaNetX MNXR96927.
- hydrogenphosphate + Uridine <-> alpha-D-Ribose 1-phosphate + uracil in the cytosol. Pyrimidine-Nucleoside Phosphorylase (Uracil) (EC 2.4.2.2, 2.4.2.3), encoded by WOQ_RS03880. Rhea 24391; KEGG R01876; MetaNetX MNXR103377.
- cytosine + alpha-D-Ribose 1-phosphate <-> Cytidine + hydrogenphosphate in the cytosol. pyrimidine nucleoside phosphorylase cytosine (EC 2.4.2.2), encoded by WOQ_RS03880. MetaNetX MNXR4547.
- Cytidine + Water + proton -> Ammonium + Uridine in the cytosol. Cytidine Deaminase (EC 3.5.4.5), encoded by WOQ_RS03890. Rhea 16072; KEGG R01878; MetaNetX MNXR97039.
- dCMP + Water + proton <-> dUMP + Ammonium in the cytosol. DCMP Deaminase (EC 3.5.4.12), encoded by WOQ_RS12290. Rhea 22927; KEGG R01663; MetaNetX MNXR97185.
- dUMP + Water -> Deoxyuridine + hydrogenphosphate in the cytosol. 5-Nucleotidase (dUMP) (EC 3.1.3.5, 3.1.3.89), encoded by WOQ_RS03585. Rhea 29358; KEGG R02102; MetaNetX MNXR102028.
- (S)-dihydroorotate + Nicotinamide adenine dinucleotide -> proton + Nicotinamide adenine dinucleotide - reduced + Orotate in the cytosol. NAD dependent dihydoorotic acid dehydrogenase, encoded by 1169309.3.1367_11.peg or 1169309.3.1368_10.peg.
- 5,6-dihydrouracil + Water -> N-carbamoyl-beta-alaninate + proton in the cytosol. Dihydropyrimidinase (5, 6-Dihydrouracil) (EC 3.5.2.2), encoded by WOQ_RS12740. Rhea 16124; KEGG R02269; MetaNetX MNXR97432.
- 5,6-dihydrothymine + Water -> 3-Ureidoisobutyrate + proton in the cytosol. Dihydropyrimidinase (Dihydrothymine) (EC 3.5.2.2), encoded by WOQ_RS12740. MetaNetX MNXR97433.
- dUTP + Water -> dUMP + proton + Diphosphate in the cytosol. DUTP Diphosphatase (EC 3.6.1.-, 3.6.1.23, 3.6.1.9), encoded by WOQ_RS03495. Rhea 10251; KEGG R02100; MetaNetX MNXR97822.
- 5-Methylcytosine + Water + proton -> Ammonium + Thymine in the cytosol. 5-Methylcytosine aminohydrolase (EC 3.5.4.1), encoded by WOQ_RS07230 or WOQ_RS04625 or WOQ_RS07225 or WOQ_RS04670. MetaNetX MNXR83288.
- Water + UMP -> hydrogenphosphate + Uridine in the cytosol. 5-Nucleotidase (UMP) (EC 3.1.3.5), encoded by WOQ_RS03585. Rhea 29362; KEGG R00963; MetaNetX MNXR102032.
- dCMP + Water -> Deoxycytidine + hydrogenphosphate in the cytosol. 5-Nucleotidase (dCMP) (EC 3.1.3.5, 3.1.3.89), encoded by WOQ_RS03585. Rhea 29366; KEGG R01664; MetaNetX MNXR102033.
- Deoxycytidine + Water + proton -> Deoxyuridine + Ammonium in the cytosol. Deoxycytidine Deaminase (EC 3.5.4.5), encoded by WOQ_RS03890. Rhea 13436; KEGG R02485; MetaNetX MNXR97207.
- CMP + Water -> Cytidine + hydrogenphosphate in the cytosol. 5-Nucleotidase (CMP) (EC 3.1.3.5, 3.1.3.91), encoded by WOQ_RS03585. Rhea 29370; KEGG R00511; MetaNetX MNXR102034.
- dTMP + Water -> hydrogenphosphate + Thymidine in the cytosol. 5-Nucleotidase (dTMP) (EC 3.1.3.35, 3.1.3.5, 3.1.3.89), encoded by WOQ_RS03585. Rhea 11083; KEGG R01569; MetaNetX MNXR102035.